gluconeogenesis III in Gemmata massiliana
Subsystem of Gemmata_massiliana (AuReMe/HoloInteract), a genome-scale metabolic model of Gemmata massiliana. It holds 8 reactions and 9 genes.

- 2-phospho-D-glycerate <-> phosphoenolpyruvate + H2O in the cytosol. phosphopyruvate hydratase, encoded by SOIL9_RS23640.
- oxaloacetate + GTP <-> CO2 + phosphoenolpyruvate + GDP in the cytosol. phosphoenolpyruvate carboxykinase (GTP), encoded by SOIL9_RS31705.
- D-glyceraldehyde 3-phosphate + phosphate + NAD+ <-> H+ + 3-phospho-D-glyceroyl phosphate + NADH in the cytosol. type I glyceraldehyde-3-phosphate dehydrogenase, encoded by SOIL9_RS28835.
- 3-phospho-D-glycerate + ATP <-> 3-phospho-D-glyceroyl phosphate + ADP in the cytosol. phosphoglycerate kinase, encoded by SOIL9_RS28840.
- (S)-malate + NAD+ <-> oxaloacetate + NADH + H+ in the cytosol. malate dehydrogenase, encoded by SOIL9_RS28820.
- α-D-glucose 6-phosphate <-> β-D-fructofuranose 6-phosphate in the cytosol. glucose-6-phosphate isomerase, encoded by (SOIL9_RS03335) or (SOIL9_RS07560).
- pyruvate + hydrogencarbonate + ATP -> H+ + oxaloacetate + ADP + phosphate in the cytosol. pyruvate carboxylase, encoded by SOIL9_RS20825.
- D-glyceraldehyde 3-phosphate <-> glycerone phosphate in the cytosol. triose-phosphate isomerase, encoded by SOIL9_RS05135.

Genes: SOIL9_RS23640, SOIL9_RS31705, SOIL9_RS28835, SOIL9_RS28820, SOIL9_RS03335, SOIL9_RS07560, SOIL9_RS28840, SOIL9_RS20825, SOIL9_RS05135